D-Glutamine and D-glutamate metabolism in Bartonella bacilliformis KC583
Subsystem of Bartonella bacilliformis KC583 (ModelSEED/ProjectNotebooks), a genome-scale metabolic model of Bartonella bacilliformis KC583. It holds 3 reactions and 3 genes.
The model file names no subsystems; reactions are grouped by the subsystem or pathway that their identifiers have in BiGG, VMH, KEGG or MetaCyc, so a group may be only a fragment of its pathway.

1. UDP-N-acetylmuramate:L-alanine ligase (ADP-forming) (rxn02286), EC 6.3.2.8
   ATP + UDP-MurNAc + L-Alanine → ADP + UDP-N-acetylmuramoyl-L-alanine + H+ + Phosphate  (cytosol)
   Genes: peg_550

2. UDP-N-acetylmuramoyl-L-alanine:D-glutamate ligase(ADP-forming) (rxn02008), EC 6.3.2.9
   UDP-N-acetylmuramoyl-L-alanine + D-Glutamate + ATP → ADP + H+ + Phosphate + UDP-N-acetylmuramoyl-L-alanyl-D-glutamate  (cytosol)
   Genes: peg_553

3. L-Glutamate racemase (rxn00193), EC 5.1.1.3
   L-Glutamate ⇌ D-Glutamate  (cytosol)
   Genes: peg_837

Genes: peg_550, peg_837, peg_553